Phenylalanine, tyrosine and tryptophan biosynthesis in Gardnerella vaginalis
Subsystem of 2702.104 (emmamglass/bacterialvaginosis_interactions), a genome-scale metabolic model of Gardnerella vaginalis. It holds 14 reactions and 13 genes.
The model file names no subsystems; reactions are grouped by the subsystem or pathway that their identifiers have in BiGG, VMH, KEGG or MetaCyc, so a group may be only a fragment of its pathway.
Gene identifiers with a prefix, such as daa:AKL17_1428, appear to be sequence matches in KEGG and can belong to other species.

- Anthranilate + PRPP → N-5-phosphoribosyl-anthranilate + PPi + H+ in the cytosol. ANPRT (EC 2.4.2.18), encoded by daa:AKL17_1428.
- N-5-phosphoribosyl-anthranilate ⇌ 1-(2-carboxyphenylamino)-1-deoxyribulose 5-phosphate in the cytosol. N-(5-Phospho-beta-D-ribosyl)anthranilate ketol-isomerase (EC 5.3.1.24), no gene assigned.
- 1-(2-carboxyphenylamino)-1-deoxyribulose 5-phosphate + H+ → Indoleglycerol phosphate + H2O + CO2 in the cytosol. 1-(2-Carboxyphenylamino)-1-Deoxy-D-Ribulose-5-Phosphate Carboxy-Lyase(Cyclizing) (EC 4.1.1.48), no gene assigned.
- Pretyrosine + H+ → L-Phenylalanine + H2O + CO2 in the cytosol. L-Arogenate hydro-lyase (decarboxylating) (EC 4.2.1.51, 4.2.1.91), encoded by bbay:A4V04_08065 or vbr:A6E01_16510 or gvh:HMPREF9231_0415.
- Shikimate + ATP ⇌ 3-phosphoshikimate + ADP + H+ in the cytosol. ATP:shikimate 3-phosphotransferase (EC 2.7.1.71), encoded by gvg:HMPREF0421_21086.
- Phosphoenolpyruvate + 3-phosphoshikimate → 5-O--1-Carboxyvinyl-3-phosphoshikimate + Phosphate in the cytosol. 3-Phosphoshikimate 1-Carboxyvinyltransferase (EC 2.5.1.19), encoded by gvh:HMPREF9231_0977.
- 5-O--1-Carboxyvinyl-3-phosphoshikimate → Phosphate + Chorismate in the cytosol. Chorismate Synthase (EC 4.2.3.5), encoded by gvg:HMPREF0421_21087.
- Chorismate → Prephenate in the cytosol. Chorismate Mutase (EC 5.4.99.5), encoded by gvg:HMPREF0421_20057 or gvh:HMPREF9231_0415.
- H+ + Prephenate → H2O + CO2 + Phenylpyruvate in the cytosol. Prephenate Dehydratase (EC 4.2.1.51, 4.2.1.91), encoded by bbay:A4V04_08065 or vbr:A6E01_16510 or gvh:HMPREF9231_0415.
- NAD + Prephenate → NADH + CO2 + p-hydroxyphenylpyruvate in the cytosol. Prephenate Dehydrogenase (EC 1.3.1.12), encoded by gvg:HMPREF0421_21121.
- NADP + Shikimate ⇌ NADPH + H+ + 3-Dehydroshikimate in the cytosol. Shikimate 5-Dehydrogenase (EC 1.1.1.25, 1.1.1.282), encoded by ptp:RCA23_c30470 or gvg:HMPREF0421_20764.
- 5-Dehydroquinate ⇌ 3-Dehydroshikimate + H2O in the cytosol. 3-DEHYDROQUINATE-DEHYDRATASE-RXN (EC 4.2.1.10), encoded by gvh:HMPREF9231_0451.
- H2O + Phosphoenolpyruvate + D-Erythrose4-phosphate → Phosphate + DAHP in the cytosol. Dahpsyn-Rxn.N (EC 2.5.1.54, 4.1.2.15), encoded by gvg:HMPREF0421_20347.
- DAHP → 5-Dehydroquinate + Phosphate in the cytosol. 3-Dehydroquinate-Synthase-Rxn.D (EC 4.2.3.4), encoded by gvg:HMPREF0421_21086.

Genes: daa:AKL17_1428, gvg:HMPREF0421_20057, gvh:HMPREF9231_0415, bbay:A4V04_08065, vbr:A6E01_16510, gvg:HMPREF0421_21086, gvg:HMPREF0421_21121, gvh:HMPREF9231_0451, ptp:RCA23_c30470, gvg:HMPREF0421_20764, gvh:HMPREF9231_0977, gvg:HMPREF0421_21087, gvg:HMPREF0421_20347